Pathway: 2-Oxocarboxylic acid metabolism - Alteromonas mediterranea U8
KEGG pathway amao01210
Organism: Alteromonas mediterranea U8 (Prokaryotes > Bacteria > other Gammaproteobacteria > Alteromonas)
The steps and any description are KEGG's general ones. This genome's genes are matched to them by orthology.
Class: Pathway map

2-Oxocarboxylic acids, also called 2-oxo acids and alpha-keto acids, are the most elementary set of metabolites that includes pyruvate (2-oxopropanoate), 2-oxobutanoate, oxaloacetate (2-oxosuccinate) and 2-oxoglutarate. This diagram illustrates the architecture of chain extension and modification reaction modules for 2-oxocarboxylic acids. The chain extension module RM001 is a tricarboxylic pathway where acetyl-CoA derived carbon is used to extend the chain length by one. The chain modification modules RM002 (including RM032) and RM033, together with a reductive amination step (RC00006 or RC00036), generate basic and branched-chain amino acids, respectively. The modification module RM030 is used in the biosynthesis of glucosinolates, a class of plant secondary metabolites, for conversion to oxime followed by addition of thio-glucose moiety. Furthermore, the chain extension from 2-oxoadipate to 2-oxosuberate is followed by coenzyme B biosynthesis in methonogenic archaea.

[Valine/isoleucine biosynthesis, pyruvate => valine / 2-oxobutanoate => isoleucine (module M00019, complete in this genome)]
(1) Pyruvate => (S)-2-Acetolactate. (S)-2-Acetolactate + CO2 <=> 2 Pyruvate (R00226, EC 2.2.1.6). Catalysed by acetolactate synthase I/II/III large subunit: I634_02740, I634_17830; acetolactate synthase I/III small subunit: I634_02745.
(2) (S)-2-Acetolactate <=> 3-Hydroxy-3-methyl-2-oxobutanoic acid (R05071, EC 1.1.1.86). Catalysed by ketol-acid reductoisomerase: I634_18965.
(3) 3-Hydroxy-3-methyl-2-oxobutanoic acid => (R)-2,3-Dihydroxy-3-methylbutanoate. (R)-2,3-Dihydroxy-3-methylbutanoate + NADP+ <=> 3-Hydroxy-3-methyl-2-oxobutanoic acid + NADPH + H+ (R04440, EC 1.1.1.86). Catalysed by ketol-acid reductoisomerase: I634_18965.
Alternative to steps 2-3: (S)-2-Acetolactate => (R)-2,3-Dihydroxy-3-methylbutanoate. (R)-2,3-Dihydroxy-3-methylbutanoate + NADP+ <=> (S)-2-Acetolactate + NADPH + H+ (R04439, EC 1.1.1.86). Catalysed by ketol-acid reductoisomerase: I634_18965.
(4) (R)-2,3-Dihydroxy-3-methylbutanoate => 3-Methyl-2-oxobutanoic acid. (R)-2,3-Dihydroxy-3-methylbutanoate <=> 3-Methyl-2-oxobutanoic acid + H2O (R04441, EC 4.2.1.9). Catalysed by dihydroxy-acid dehydratase: I634_18945.
(5) 3-Methyl-2-oxobutanoic acid <=> L-Valine. L-Valine + 2-Oxoglutarate <=> 3-Methyl-2-oxobutanoic acid + L-Glutamate (R01214, EC 2.6.1.42). Catalysed by branched-chain amino acid aminotransferase: I634_02190.
(6) New starting compound: 2-Oxobutanoate => (S)-2-Aceto-2-hydroxybutanoate. Pyruvate + 2-Oxobutanoate <=> (S)-2-Aceto-2-hydroxybutanoate + CO2 (R08648, EC 2.2.1.6). Catalysed by acetolactate synthase I/II/III large subunit: I634_02740, I634_17830; acetolactate synthase I/III small subunit: I634_02745.
(7) (S)-2-Aceto-2-hydroxybutanoate <=> (R)-3-Hydroxy-3-methyl-2-oxopentanoate (R05069, EC 1.1.1.86). Catalysed by ketol-acid reductoisomerase: I634_18965.
(8) (R)-3-Hydroxy-3-methyl-2-oxopentanoate => (R)-2,3-Dihydroxy-3-methylpentanoate. (R)-2,3-Dihydroxy-3-methylpentanoate + NADP+ <=> (R)-3-Hydroxy-3-methyl-2-oxopentanoate + NADPH + H+ (R05068, EC 1.1.1.86). Catalysed by ketol-acid reductoisomerase: I634_18965.
(9) (R)-2,3-Dihydroxy-3-methylpentanoate => (S)-3-Methyl-2-oxopentanoic acid. (R)-2,3-Dihydroxy-3-methylpentanoate <=> (S)-3-Methyl-2-oxopentanoic acid + H2O (R05070, EC 4.2.1.9). Catalysed by dihydroxy-acid dehydratase: I634_18945.
(10) (S)-3-Methyl-2-oxopentanoic acid <=> L-Isoleucine. L-Isoleucine + 2-Oxoglutarate <=> (S)-3-Methyl-2-oxopentanoic acid + L-Glutamate (R02199, EC 2.6.1.42). Catalysed by branched-chain amino acid aminotransferase: I634_02190.

[Citrate cycle, first carbon oxidation, oxaloacetate => 2-oxoglutarate (module M00010, complete in this genome)]
(1) Oxaloacetate + Acetyl-CoA => Citrate. Citrate + CoA <=> Acetyl-CoA + H2O + Oxaloacetate (R00351, EC 2.3.3.1, 2.3.3.5). Catalysed by citrate synthase: I634_09560; 2-methylcitrate synthase: I634_15170.
(2) Citrate => Isocitrate. Citrate <=> cis-Aconitate + H2O (R01325, EC 4.2.1.3). Catalysed by aconitate hydratase: I634_02205; aconitate hydratase 2 / 2-methylisocitrate dehydratase: I634_03910. Then: Isocitrate <=> cis-Aconitate + H2O (R01900, EC 4.2.1.3). Catalysed by aconitate hydratase: I634_02205; aconitate hydratase 2 / 2-methylisocitrate dehydratase: I634_03910. Alternatively: Citrate <=> Isocitrate (R01324, EC 4.2.1.3). Catalysed by aconitate hydratase: I634_02205; aconitate hydratase 2 / 2-methylisocitrate dehydratase: I634_03910.
(3) Isocitrate => 2-Oxoglutarate. Isocitrate + NADP+ <=> Oxalosuccinate + NADPH + H+ (R01899, EC 1.1.1.42). Catalysed by isocitrate dehydrogenase: I634_08900. Then: Oxalosuccinate <=> 2-Oxoglutarate + CO2 (R00268, EC 1.1.1.42). Catalysed by isocitrate dehydrogenase: I634_08900. Alternatively: Isocitrate + NADP+ <=> 2-Oxoglutarate + CO2 + NADPH + H+ (R00267, EC 1.1.1.42). Catalysed by isocitrate dehydrogenase: I634_08900. Alternatively: Isocitrate + NAD+ <=> 2-Oxoglutarate + CO2 + NADH + H+ (R00709, EC 1.1.1.41). Catalysed by isocitrate dehydrogenase (NAD+): I634_04890.

[Leucine biosynthesis, 2-oxoisovalerate => 2-oxoisocaproate (module M00432, complete in this genome)]
(1) 3-Methyl-2-oxobutanoic acid + Acetyl-CoA => alpha-Isopropylmalate. alpha-Isopropylmalate + CoA <=> Acetyl-CoA + 3-Methyl-2-oxobutanoic acid + H2O (R01213, EC 2.3.3.13). Catalysed by 2-isopropylmalate synthase: I634_04720.
(2) alpha-Isopropylmalate => (2R,3S)-3-Isopropylmalate. alpha-Isopropylmalate <=> 2-Isopropylmaleate + H2O (R03968, EC 4.2.1.33). Catalysed by 3-isopropylmalate/(R)-2-methylmalate dehydratase large subunit: I634_04710; 3-isopropylmalate/(R)-2-methylmalate dehydratase small subunit: leuD (I634_04705). Then: (2R,3S)-3-Isopropylmalate <=> 2-Isopropylmaleate + H2O (R04001, EC 4.2.1.33). Catalysed by 3-isopropylmalate/(R)-2-methylmalate dehydratase large subunit: I634_04710; 3-isopropylmalate/(R)-2-methylmalate dehydratase small subunit: leuD.
(3) (2R,3S)-3-Isopropylmalate => 4-Methyl-2-oxopentanoate. (2R,3S)-3-Isopropylmalate + NAD+ <=> (2S)-2-Isopropyl-3-oxosuccinate + NADH + H+ (R04426, EC 1.1.1.85). Catalysed by 3-isopropylmalate dehydrogenase: I634_04715. Then: 4-Methyl-2-oxopentanoate + CO2 <=> (2S)-2-Isopropyl-3-oxosuccinate (R01652). Non-enzymatic.

[Ornithine biosynthesis, glutamate => ornithine (module M00028, partly present)]
(1) L-Glutamate => N-Acetyl-L-glutamate. Acetyl-CoA + L-Glutamate <=> CoA + N-Acetyl-L-glutamate (R00259, EC 2.3.1.1). Catalysed by amino-acid N-acetyltransferase: I634_02600.
(2) N-Acetyl-L-glutamate => N-Acetyl-L-glutamate 5-phosphate. ATP + N-Acetyl-L-glutamate <=> ADP + N-Acetyl-L-glutamate 5-phosphate (R02649, EC 2.7.2.8). Catalysed by acetylglutamate kinase: I634_02620.
(3) N-Acetyl-L-glutamate 5-phosphate => N-Acetyl-L-glutamate 5-semialdehyde. N-Acetyl-L-glutamate 5-semialdehyde + Orthophosphate + NADP+ <=> N-Acetyl-L-glutamate 5-phosphate + NADPH + H+ (R03443, EC 1.2.1.38). Catalysed by N-acetyl-gamma-glutamyl-phosphate reductase: argC (I634_02625).
(4) N-Acetyl-L-glutamate 5-semialdehyde => N-Acetylornithine. N-Acetylornithine + 2-Oxoglutarate <=> N-Acetyl-L-glutamate 5-semialdehyde + L-Glutamate (R02283, EC 2.6.1.11). Catalysed by acetylornithine/N-succinyldiaminopimelate aminotransferase: argD (I634_02465).
(5) N-Acetylornithine => L-Ornithine. Reaction R00669 or R02282. No gene is listed for this step.

[Isoleucine biosynthesis, pyruvate => 2-oxobutanoate (module M00535, partly present)]
(1) Pyruvate => (R)-2-Methylmalate. Reaction R07399. No gene is listed for this step.
(2) (R)-2-Methylmalate => 2-Methylmaleate. (R)-2-Methylmalate <=> 2-Methylmaleate + H2O (R03896, EC 4.2.1.35). Catalysed by 3-isopropylmalate/(R)-2-methylmalate dehydratase large subunit: I634_04710; 3-isopropylmalate/(R)-2-methylmalate dehydratase small subunit: leuD.
(3) 2-Methylmaleate => D-erythro-3-Methylmalate. 2-Methylmaleate + H2O <=> D-erythro-3-Methylmalate (R03898, EC 4.2.1.35). Catalysed by 3-isopropylmalate/(R)-2-methylmalate dehydratase large subunit: I634_04710; 3-isopropylmalate/(R)-2-methylmalate dehydratase small subunit: leuD.
(4) D-erythro-3-Methylmalate => 2-Oxobutanoate. 2-Oxobutanoate + CO2 + NADH + H+ <=> D-erythro-3-Methylmalate + NAD+ (R00994, EC 1.1.1.85). Catalysed by 3-isopropylmalate dehydrogenase: I634_04715.

[Further reactions]
L-Aspartate => 4-Phospho-L-aspartate. ATP + L-Aspartate <=> ADP + 4-Phospho-L-aspartate (R00480, EC 2.7.2.4). Catalysed by aspartate kinase: I634_03920.
4-Phospho-L-aspartate => L-Aspartate 4-semialdehyde. L-Aspartate 4-semialdehyde + Orthophosphate + NADP+ <=> 4-Phospho-L-aspartate + NADPH + H+ (R02291, EC 1.2.1.11). Catalysed by aspartate-semialdehyde dehydrogenase: I634_06670, I634_12170.
2-Oxoglutarate <=> L-Glutamate. L-Alanine + 2-Oxoglutarate <=> Pyruvate + L-Glutamate (R00258, EC 2.6.1.2). Catalysed by alanine-synthesizing transaminase: I634_11195.
Links 2-Oxoglutarate + L-Phenylalanine and L-Glutamate + Phenylpyruvate. L-Phenylalanine + 2-Oxoglutarate <=> Phenylpyruvate + L-Glutamate (R00694, EC 2.6.1.1). Catalysed by aspartate aminotransferase: I634_11020.
Links 2-Oxoglutarate + L-Tyrosine and L-Glutamate + 3-(4-Hydroxyphenyl)pyruvate. L-Tyrosine + 2-Oxoglutarate <=> 3-(4-Hydroxyphenyl)pyruvate + L-Glutamate (R00734, EC 2.6.1.1). Catalysed by aspartate aminotransferase: I634_11020.
2-Oxoglutarate => Succinyl-CoA. 2-Oxoglutarate + CoA + NAD+ <=> Succinyl-CoA + CO2 + NADH + H+ (R08549, EC 1.2.1.105). Catalysed by 2-oxoglutarate dehydrogenase E1 component: sucA (I634_09585); dihydrolipoyl dehydrogenase: I634_14520; 2-oxoglutarate dehydrogenase E2 component (dihydrolipoamide succinyltransferase): I634_09590.
2-Oxoadipate => Glutaryl-CoA. 2-Oxoadipate + CoA + NAD+ <=> Glutaryl-CoA + CO2 + NADH + H+ (R01933, EC 1.2.1.-). Catalysed by dihydrolipoyl dehydrogenase: I634_14520; 2-oxoglutarate dehydrogenase E2 component (dihydrolipoamide succinyltransferase): I634_09590.
Pyruvate => Acetyl-CoA. Pyruvate + CoA + NAD+ <=> Acetyl-CoA + CO2 + NADH + H+ (R00209, EC 1.2.1.104). Catalysed by pyruvate dehydrogenase E1 component: aceE (I634_14530); dihydrolipoyl dehydrogenase: I634_14520; pyruvate dehydrogenase E2 component (dihydrolipoyllysine-residue acetyltransferase): I634_14525.
3-Methyl-2-oxobutanoic acid => 2-Methylpropanoyl-CoA. 3-Methyl-2-oxobutanoic acid + CoA + NAD+ <=> 2-Methylpropanoyl-CoA + CO2 + NADH + H+ (R01210, EC 1.2.1.25). Catalysed by 2-oxoisovalerate dehydrogenase E1 component subunit alpha: I634_10040; 2-oxoisovalerate dehydrogenase E1 component subunit beta: I634_10045; dihydrolipoyl dehydrogenase: I634_14520; 2-oxoisovalerate dehydrogenase E2 component (dihydrolipoyl transacylase): I634_10050.
2-Oxobutanoate <=> (S)-2-Aminobutanoate. (S)-2-Aminobutanoate + 2-Oxoglutarate <=> 2-Oxobutanoate + L-Glutamate (R10991, EC 2.6.1.42). Catalysed by branched-chain amino acid aminotransferase: I634_02190.
(S)-3-Methyl-2-oxopentanoic acid => (S)-2-Methylbutanoyl-CoA. (S)-3-Methyl-2-oxopentanoic acid + CoA + NAD+ <=> (S)-2-Methylbutanoyl-CoA + CO2 + NADH + H+ (R03171, EC 1.2.1.25). Catalysed by 2-oxoisovalerate dehydrogenase E1 component subunit alpha: I634_10040; 2-oxoisovalerate dehydrogenase E1 component subunit beta: I634_10045; dihydrolipoyl dehydrogenase: I634_14520; 2-oxoisovalerate dehydrogenase E2 component (dihydrolipoyl transacylase): I634_10050.
Oxaloacetate <=> L-Aspartate. L-Aspartate + 2-Oxoglutarate <=> Oxaloacetate + L-Glutamate (R00355, EC 2.6.1.1). Catalysed by aspartate aminotransferase: I634_11020.
alpha-Isopropylmalate => (2R,3S)-3-Isopropylmalate. (2R,3S)-3-Isopropylmalate <=> alpha-Isopropylmalate (R10170, EC 4.2.1.33). Catalysed by 3-isopropylmalate/(R)-2-methylmalate dehydratase large subunit: I634_04710; 3-isopropylmalate/(R)-2-methylmalate dehydratase small subunit: leuD.
(2R,3S)-3-Isopropylmalate => 4-Methyl-2-oxopentanoate. (2R,3S)-3-Isopropylmalate + NAD+ <=> 4-Methyl-2-oxopentanoate + CO2 + NADH + H+ (R10052, EC 1.1.1.85). Catalysed by 3-isopropylmalate dehydrogenase: I634_04715.
4-Methyl-2-oxopentanoate <=> L-Leucine. L-Leucine + 2-Oxoglutarate <=> 4-Methyl-2-oxopentanoate + L-Glutamate (R01090, EC 2.6.1.42). Catalysed by branched-chain amino acid aminotransferase: I634_02190.
4-Methyl-2-oxopentanoate => 3-Methylbutanoyl-CoA. 4-Methyl-2-oxopentanoate + CoA + NAD+ <=> 3-Methylbutanoyl-CoA + CO2 + NADH + H+ (R01651, EC 1.2.1.25). Catalysed by 2-oxoisovalerate dehydrogenase E1 component subunit alpha: I634_10040; 2-oxoisovalerate dehydrogenase E1 component subunit beta: I634_10045; dihydrolipoyl dehydrogenase: I634_14520; 2-oxoisovalerate dehydrogenase E2 component (dihydrolipoyl transacylase): I634_10050.
L-Alanine <=> Pyruvate. L-Alanine + Glyoxylate <=> Pyruvate + Glycine (R00369, EC 2.6.1.44). Catalysed by alanine-glyoxylate transaminase / serine-glyoxylate transaminase / serine-pyruvate transaminase: I634_10075.
2-(2'-Methylthio)ethylmalic acid <=> 3-(2'-Methylthio)ethylmalic acid (R08620, EC 4.2.1.170). Catalysed by 3-isopropylmalate/(R)-2-methylmalate dehydratase large subunit: I634_04710.
Links 2-Oxo-5-methylthiopentanoic acid and Homomethionine. 2-Oxo-5-methylthiopentanoic acid + L-Amino acid <=> Homomethionine + 2-Oxo acid (R08622, EC 2.6.1.-). Catalysed by branched-chain amino acid aminotransferase: I634_02190.
2-(3'-Methylthio)propylmalic acid <=> 3-(3'-Methylthio)propylmalic acid (R08624, EC 4.2.1.170). Catalysed by 3-isopropylmalate/(R)-2-methylmalate dehydratase large subunit: I634_04710.
Links 2-Oxo-6-methylthiohexanoic acid and Dihomomethionine. 2-Oxo-6-methylthiohexanoic acid + L-Amino acid <=> Dihomomethionine + 2-Oxo acid (R08626, EC 2.6.1.-). Catalysed by branched-chain amino acid aminotransferase: I634_02190.
2-(4'-Methylthio)butylmalic acid <=> 3-(4'-Methylthio)butylmalic acid (R08628, EC 4.2.1.170). Catalysed by 3-isopropylmalate/(R)-2-methylmalate dehydratase large subunit: I634_04710.
2-(5'-Methylthio)pentylmalic acid <=> 3-(5'-Methylthio)pentylmalic acid (R08634, EC 4.2.1.170). Catalysed by 3-isopropylmalate/(R)-2-methylmalate dehydratase large subunit: I634_04710.
2-(6'-Methylthio)hexylmalic acid <=> 3-(6'-Methylthio)hexylmalic acid (R08641, EC 4.2.1.170). Catalysed by 3-isopropylmalate/(R)-2-methylmalate dehydratase large subunit: I634_04710.
2-(7'-Methylthio)heptylmalic acid <=> 3-(7'-Methylthio)heptylmalic acid (R08645, EC 4.2.1.170). Catalysed by 3-isopropylmalate/(R)-2-methylmalate dehydratase large subunit: I634_04710.

[Modules complete in this genome]
Valine/isoleucine biosynthesis, pyruvate => valine / 2-oxobutanoate => isoleucine (M00019)
Citrate cycle, first carbon oxidation, oxaloacetate => 2-oxoglutarate (M00010)
Citrate cycle, second carbon oxidation, 2-oxoglutarate => oxaloacetate (M00011)
Leucine biosynthesis, 2-oxoisovalerate => 2-oxoisocaproate (M00432)
Pyruvate oxidation, pyruvate => acetyl-CoA (M00307)

[Related pathways]
Citrate cycle (TCA cycle); Arginine biosynthesis; Alanine, aspartate and glutamate metabolism; Glycine, serine and threonine metabolism; Cysteine and methionine metabolism; Valine, leucine and isoleucine biosynthesis; Lysine biosynthesis; Lysine degradation; Pyruvate metabolism; Propanoate metabolism; Methane metabolism
